One subsystem of bg11-EX_photon_e:478.046-treatment_10h_45Context_Model (extrevaro/e-merlin), a genome-scale metabolic model of an organism or community that the file does not name: 6 reactions and 7 genes.
The model file names no subsystems; reactions are grouped by the subsystem or pathway that their identifiers have in BiGG, VMH, KEGG or MetaCyc, so a group may be only a fragment of its pathway.

1. Fumarase, EC 4.2.1.2
   H2O + Fumarate ⇌ L-Malate  (cytosol)
   Genes: SGL_RS13465

2. Malate dehydrogenase, EC 1.1.1.299, 1.1.1.37
   Nicotinamide adenine dinucleotide + L-Malate ⇌ H+ + Nicotinamide adenine dinucleotide - reduced + Oxaloacetate  (cytosol)
   Genes: SGL_RS14885

3. Citrate synthase, EC 2.3.3.1, 2.3.3.16, 2.3.3.3
   H2O + Acetyl-CoA + Oxaloacetate → H+ + Coenzyme A + Citrate  (cytosol)
   Genes: SGL_RS13790

4. Aconitate hydratase, EC 4.2.1.3
   Citrate ⇌ Isocitrate  (cytosol)
   Genes: SGL_RS17360

5. Isocitrate dehydrogenase (NADP), EC 1.1.1.42
   Nicotinamide adenine dinucleotide phosphate + Isocitrate → Nicotinamide adenine dinucleotide phosphate - reduced + CO2 + 2-Oxoglutarate  (cytosol)
   Genes: SGL_RS03210

6. Succinyl-CoA synthetase (ADP-forming), EC 6.2.1.5
   ATP C10H12N5O13P3 + Coenzyme A + Succinate ⇌ ADP C10H12N5O10P2 + Phosphate + Succinyl-CoA  (cytosol)
   Genes: SGL_RS03770 and SGL_RS11225

Genes: SGL_RS17360, SGL_RS13790, SGL_RS13465, SGL_RS03210, SGL_RS14885, SGL_RS03770, SGL_RS11225

Subsystem: Citric Acid Cycle